filtered-Reactions.tbl (DriesClose/Validation-PaRMMoSaHN): fatty acid biosynthesis initiation I
Organism: an organism or community that the file does not name
3 reactions and 4 genes.

1. Acetyl-CoA carbon-dioxide ligase (rxn05321_c0), EC 2.1.3.15
   Acetyl-CoA + carboxybiotin → Malonyl-CoA + BIOT  (cytosol)
   Genes: KMAKEL_15500 or KMAKEL_19625

2. Malonyl-CoA:[acyl-carrier-protein] S-malonyltransferase (rxn05465_c0), EC 2.3.1.39
   Malonyl-CoA + ACP → CoA + Malonyl-acyl-carrierprotein-  (cytosol)
   Genes: KMAKEL_15470 or KMAKEL_19540

3. Acetyl-CoA:carbon-dioxide ligase (ADP-forming) (rxn06673_c0), EC 2.1.3.15
   Acetyl-CoA + Carboxybiotin-carboxyl-carrier protein → Malonyl-CoA + Holo-[carboxylase]  (cytosol)
   Genes: KMAKEL_15500 or KMAKEL_19625

Genes: KMAKEL_15500, KMAKEL_19625, KMAKEL_15470, KMAKEL_19540